Degradation of flavonoids - Pseudomonas oryzihabitans USDA-ARS-USMARC-56511
KEGG pathway por00946
Organism: Pseudomonas oryzihabitans USDA-ARS-USMARC-56511 (Prokaryotes > Bacteria > other Gammaproteobacteria > Pseudomonas)
Derived from the reference map by orthology, which does not show that the pathway is active here.
Class: Metabolism > Biosynthesis of other secondary metabolites

Reactions
  Daidzin => Daidzein. Daidzin + H2O <=> Daidzein + beta-D-Glucose (R13051, EC 3.2.1.21). Catalysed by beta-glucosidase: APT59_05530.
  Genistin => Genistein. Genistin + H2O <=> Genistein + beta-D-Glucose (R13052, EC 3.2.1.21). Catalysed by beta-glucosidase: APT59_05530.
  Isoquercitrin => Quercetin. Isoquercitrin + H2O <=> Quercetin + beta-D-Glucose (R13065, EC 3.2.1.21). Catalysed by beta-glucosidase: APT59_05530.
  Naringenin 7-O-beta-D-glucoside => Naringenin. Naringenin 7-O-beta-D-glucoside + H2O <=> Naringenin + beta-D-Glucose (R13081, EC 3.2.1.21). Catalysed by beta-glucosidase: APT59_05530.
